Model Exported from COBRA Toolbox (hzauzqy/Exogenous-Nutrients): Valine, leucine and isoleucine biosynthesis
Organism: Pseudomonas aeruginosa PAO1
4 reactions and 6 genes.
The model file names no subsystems; reactions are grouped by the subsystem or pathway that their identifiers have in BiGG, VMH, KEGG or MetaCyc, so a group may be only a fragment of its pathway.

- H2O + Acetyl-CoA + 3-Methyl-2-oxobutanoate => CoA + H+ + 2-Isopropylmalate in the cytosol. 3-Carboxy-3-hydroxy-4-methylpentanoate 3-methyl-2-oxobutanoate-lyase (EC 2.3.3.13, 4.1.3.12), encoded by PA1217 or leuA [PA3792].
- 2-Isopropylmalate <=> H2O + 2-Isopropylmaleate in the cytosol. 2-Isopropylmalate hydro-lyase (EC 4.2.1.33), encoded by leuC [PA3121] and leuD [PA3120].
- 3-Isopropylmalate <=> H2O + 2-Isopropylmaleate in the cytosol. 3-Isopropylmalate hydro-lyase (EC 4.2.1.33), encoded by leuC [PA3121] and leuD [PA3120].
- Pyruvate + H+ + 2-Oxobutyrate => CO2 + 2-Aceto-2-hydroxybutanoate in the cytosol. 2-aceto-2-hydroxybutanoate synthase (EC 2.2.1.6), encoded by ilvH [PA4695] and ilvI [PA4696].

Genes: PA1217, leuA, leuC, leuD, ilvH, ilvI